De Novo Triacylglycerol Biosynthesis TG(18:1(9Z)/18:3(9Z,12Z,15Z)/22:5(4Z,7Z,10Z,13Z,16Z)) (SMP0090475, PW091495)

Organism: Rattus norvegicus
Category: Metabolic

Reactions:
1. NADH + Dihydroxyacetone phosphate + Hydrogen Ion => NAD + Glycerol 3-phosphate; catalysed by Glycerol-3-phosphate dehydrogenase [NAD(+)], cytoplasmic (Gpd1l)
2. Oleoyl-CoA + Glycerol 3-phosphate => Coenzyme A + LPA(18:1(9Z)/0:0); catalysed by Glycerol-3-phosphate acyltransferase 2, mitochondrial (Gpat2)
3. Transport: LPA(18:1(9Z)/0:0) [Mitochondrial Outer Membrane] => LPA(18:1(9Z)/0:0) [Endoplasmic Reticulum Membrane]
4. LPA(18:1(9Z)/0:0) + alpha-Linolenoyl-CoA => Coenzyme A + PA(18:1(9Z)/18:3(9Z,12Z,15Z)); catalysed by 1-acylglycerol-3-phosphate O-acyltransferase 1
5. Water + PA(18:1(9Z)/18:3(9Z,12Z,15Z)) => DG(18:1(9Z)/18:3(9Z,12Z,15Z)/0:0) + Phosphate; catalysed by Lipin 2
6. Osbondoyl-CoA + DG(18:1(9Z)/18:3(9Z,12Z,15Z)/0:0) => Coenzyme A + TG(18:1(9Z)/18:3(9Z,12Z,15Z)/22:5(4Z,7Z,10Z,13Z,16Z)); catalysed by Diacylglycerol O-acyltransferase (Dgat1)

Linked pathways:
Glycolysis via Dihydroxyacetone phosphate

Proteins:
Glycerol-3-phosphate dehydrogenase [NAD(+)] (Gpd1l, D3ZAP9); Glycerol-3-phosphate acyltransferase 2, mitochondrial (Gpat2, D3ZI76); 1-acylglycerol-3-phosphate O-acyltransferase 1; Lipin 2; Diacylglycerol O-acyltransferase 1 (Dgat1, Q9ERM3)

Metabolites:
Coenzyme A; DG(18:1(9Z)/18:3(9Z,12Z,15Z)/0:0); Dihydroxyacetone phosphate; Glycerol 3-phosphate; Hydrogen Ion; LPA(18:1(9Z)/0:0); NAD; NADH; Oleoyl-CoA; Osbondoyl-CoA; PA(18:1(9Z)/18:3(9Z,12Z,15Z)); Phosphate; TG(18:1(9Z)/18:3(9Z,12Z,15Z)/22:5(4Z,7Z,10Z,13Z,16Z)); Water; alpha-Linolenoyl-CoA

Summary:
A triglyceride (TG, triacylglycerol, TAG, or triacylglyceride) is an ester derived from glycerol and three fatty acids. Triglycerides are the main constituents of body fat in humans and other animals, as well as vegetable fat. They are also present in the blood to enable the bidirectional transference of adipose fat and blood glucose from the liver, and are a major component of human skin oils (Wikipedia). De novo biosynthesis of triglycerides is also known as the phosphatidic acid pathway, and it is mainly associated with the liver and adipose tissue. All membrane-localized enzymes are coloured dark green in the image. First, dihydroxyacetone phosphate (or glycerone phosphate) from glycolysis is used by the cytosolic enzyme glycerol-3-phosphate dehydrogenase [NAD(+)] to synthesize sn-glycerol 3-phosphate. Second, the mitochondrial outer membrane enzyme glycerol-3-phosphate acyltransferase esterifies an acyl-group to the sn-1 position of sn-glycerol 3-phosphate to form 1-acyl-sn-glycerol 3-phosphate (lysophosphatidic acid or LPA). The next three steps are localized to the endoplasmic reticulum membrane. The enzyme 1-acyl-sn-glycerol-3-phosphate acyltransferase converts LPA into phosphatidic acid (1,2-diacyl-sn-glycerol 3-phosphate) by esterifying an acyl-group to the sn-2 position of the glycerol backbone. Next, magnesium-dependent phosphatidate phosphatase catalyzes the conversion of phosphatidic acid into diacylglycerol. Last, the enzyme diacylglycerol O-acyltransferase synthesizes triacylglycerol from diacylglycerol and a fatty acyl-CoA.